Path2Models BMID000000141445: Biosynthesis of vancomycin group antibiotics
Organism: Rhodobacter sphaeroides (strain ATCC 17029 / ATH 2.4.9)
1 reaction and 5 genes.
The model assigns no subsystems; reactions are grouped by the KEGG pathway of their KEGG reaction, so a group may be only a fragment of its pathway. Arrows are two-way because the pipeline did not curate directions.

1. dTDPglucose 4,6-hydro-lyase, EC 4.2.1.46
   H2O + dTDP-4-dehydro-6-deoxy-alpha-D-glucose <=> dTDP-alpha-D-glucose  (intracellular)
   Genes: Rsph17029_1794 or Rsph17029_2166 or Rsph17029_3681 or Rsph17029_4078 or MetaCyc_GHC8_4147_MONOMER
   KEGG R06513